colupulone and cohumulone biosynthesis in Acutalibacter muris
Subsystem of KB18 (AGStecher/OMM12-Resource), a genome-scale metabolic model of Acutalibacter muris. It holds 3 reactions and 1 gene.

1. Acetate:CoA ligase (AMP-forming), EC 6.2.1.1
   ATP + CoA + Acetate → H+ + AMP + PPi + Acetyl-CoA  (cytosol)
   Genes: QQR32056_1

2. ATP:acetate adenylyltransferase, EC 6.2.1.1
   ATP + Acetate → PPi + Acetyl adenylate  (cytosol)
   Genes: QQR32056_1

3. acetyl adenylate:CoA acetyltransferase, EC 6.2.1.1
   CoA + Acetyl adenylate → H+ + AMP + Acetyl-CoA  (cytosol)
   Genes: QQR32056_1